One subsystem of GCF_902652195.1 (pascalaldo/bigg_models_data), a genome-scale metabolic model of an organism or community that the file does not name: 89 reactions and 83 genes.
The model file names no subsystems; reactions are grouped by the subsystem or pathway that their identifiers have in BiGG, VMH, KEGG or MetaCyc, so a group may be only a fragment of its pathway.

1. Adenylate kinase, EC 2.7.4.3
   AMP + ATP <=> 2 ADP  (cytosol)
   Genes: CLOINNGCF_902652195_00900
   Rhea 12973, 12974; KEGG R00127; MetaNetX MNXR95450

2. Adentylate kinase (GTP), EC 2.7.4.10, 2.7.4.4
   AMP + GTP <=> ADP + GDP  (cytosol)
   Genes: CLOINNGCF_902652195_00900
   Rhea 29863, 29864; MetaNetX MNXR95452

3. Adenylate cyclase, EC 4.6.1.1
   ATP => CAMP + Diphosphate  (cytosol)
   Genes: CLOINNGCF_902652195_01590 or CLOINNGCF_902652195_02355 or CLOINNGCF_902652195_08030
   Rhea 15389, 15390; KEGG R00089; MetaNetX MNXR95444

4. 3',5'-cyclic-nucleotide phosphodiesterase, EC 3.1.4.17, 3.1.4.53
   CAMP + H2O => AMP + H+  (cytosol)
   Genes: CLOINNGCF_902652195_16215 or CLOINNGCF_902652195_16855
   Rhea 25277, 25278; KEGG R00191; MetaNetX MNXR95886

5. ADPribose diphosphatase, EC 3.6.1.13
   ADPribose + H2O => AMP + 2 H+ + Alpha-D-Ribose 5-phosphate  (cytosol)
   Genes: CLOINNGCF_902652195_03225 or CLOINNGCF_902652195_09455 or CLOINNGCF_902652195_09915 or CLOINNGCF_902652195_17770
   MetaNetX MNXR95480

6. ATP amine hydrolysis (spontaneous), EC 3.5.4.17, 3.5.4.18
   ATP + H2O + H+ => ITP + Ammonium  (cytosol)
   Genes: none (spontaneous)
   Rhea 13037, 13038; KEGG R00088; MetaNetX MNXR96130

7. Adentylate kinase (ITP)
   AMP + ITP <=> ADP + IDP  (cytosol)
   Genes: CLOINNGCF_902652195_00900
   Rhea 29867, 29868; MetaNetX MNXR95453

8. Nucleoside triphosphate pyrophosphorylase (itp), EC 3.6.1.-, 3.6.1.8, 3.6.1.9
   H2O + ITP => H+ + IMP + Diphosphate  (cytosol)
   Genes: CLOINNGCF_902652195_08940
   Rhea 29399, 29400; KEGG R00720; MetaNetX MNXR102056

9. 5'-nucleotidase (IMP), EC 3.1.3.5, 3.1.3.99
   H2O + IMP => Inosine + Phosphate  (cytosol)
   Genes: CLOINNGCF_902652195_11855
   Rhea 27718, 27719; KEGG R01126; MetaNetX MNXR102030

10. Inosine hydrolase, EC 3.2.2.1, 3.2.2.2, 3.2.2.8
   H2O + Inosine => Hypoxanthine + D-Ribose  (cytosol)
   Genes: CLOINNGCF_902652195_14040
   Rhea 16657, 16658; KEGG R01770; MetaNetX MNXR100844

11. Hypoxanthine dehydrogenase, EC 1.17.1.4
   H2O + Hypoxanthine + NAD+ => H+ + NADH + Xanthine  (cytosol)
   Genes: (CLOINNGCF_902652195_10060 and CLOINNGCF_902652195_10065) or (CLOINNGCF_902652195_10055 and CLOINNGCF_902652195_10060 and CLOINNGCF_902652195_10065)
   Rhea 24670, 24671; KEGG R01768; MetaNetX MNXR100747

12. Purine-nucleoside phosphorylase (Xanthosine), EC 2.4.2.-, 2.4.2.1
   Phosphate + Xanthosine <=> Alpha-D-Ribose 1-phosphate + Xanthine  (cytosol)
   Genes: CLOINNGCF_902652195_03125 or CLOINNGCF_902652195_19345
   Rhea 27638, 27639; KEGG R02297; MetaNetX MNXR103349

13. Purine-nucleoside phosphorylase (Adenosine), EC 2.4.2.1
   Adenosine + Phosphate <=> Adenine + Alpha-D-Ribose 1-phosphate  (cytosol)
   Genes: CLOINNGCF_902652195_03125 or CLOINNGCF_902652195_13855 or CLOINNGCF_902652195_19345
   Rhea 27642, 27643; KEGG R01561; MetaNetX MNXR103343

14. Adenine deaminase, EC 3.5.4.2
   Adenine + H2O + H+ => Hypoxanthine + Ammonium  (cytosol)
   Genes: CLOINNGCF_902652195_01275 or CLOINNGCF_902652195_14295
   Rhea 23688, 23689; KEGG R01244; MetaNetX MNXR95443

15. Hypoxanthine phosphoribosyltransferase (Hypoxanthine), EC 2.4.2.8
   Hypoxanthine + 5-Phospho-alpha-D-ribose 1-diphosphate => IMP + Diphosphate  (cytosol)
   Genes: CLOINNGCF_902652195_16390
   Rhea 17973, 17974; KEGG R01132; MetaNetX MNXR100752

16. Purine-nucleoside phosphorylase (Inosine), EC 2.4.2.1, 2.4.2.15
   Inosine + Phosphate <=> Hypoxanthine + Alpha-D-Ribose 1-phosphate  (cytosol)
   Genes: CLOINNGCF_902652195_03125 or CLOINNGCF_902652195_19345
   Rhea 27646, 27647; KEGG R01863; MetaNetX MNXR103347

17. Purine-nucleoside phosphorylase (Deoxyinosine), EC 2.4.2.1, 2.4.2.4
   Deoxyinosine + Phosphate <=> 2-Deoxy-D-ribose 1-phosphate + Hypoxanthine  (cytosol)
   Genes: CLOINNGCF_902652195_03125 or CLOINNGCF_902652195_19345
   Rhea 27750, 27751; KEGG R02748; MetaNetX MNXR103348

18. Deoxyuridine phosphorylase, EC 2.4.2.1, 2.4.2.2, 2.4.2.3, 2.4.2.4
   Deoxyuridine + Phosphate <=> 2-Deoxy-D-ribose 1-phosphate + Uracil  (cytosol)
   Genes: CLOINNGCF_902652195_03125 or CLOINNGCF_902652195_12115
   Rhea 22824, 22825; KEGG R02484; MetaNetX MNXR97818

19. Purine-nucleoside phosphorylase (Deoxyadenosine), EC 2.4.2.1
   Deoxyadenosine + Phosphate <=> 2-Deoxy-D-ribose 1-phosphate + Adenine  (cytosol)
   Genes: CLOINNGCF_902652195_03125 or CLOINNGCF_902652195_19345
   Rhea 27742, 27743; KEGG R02557; MetaNetX MNXR103344

20. Purine-nucleoside phosphorylase (Deoxyguanosine), EC 2.4.2.1, 2.4.2.4
   Deoxyguanosine + Phosphate <=> 2-Deoxy-D-ribose 1-phosphate + Guanine  (cytosol)
   Genes: CLOINNGCF_902652195_03125 or CLOINNGCF_902652195_19345
   Rhea 27738, 27739; KEGG R01969; MetaNetX MNXR103346

21. Thymidine phosphorylase, EC 2.4.2.2, 2.4.2.4
   Phosphate + Thymidine <=> 2-Deoxy-D-ribose 1-phosphate + Thymine  (cytosol)
   Genes: CLOINNGCF_902652195_12115
   Rhea 16037, 16038; KEGG R01570; MetaNetX MNXR104887

22. Guanine deaminase, EC 3.5.4.3
   Guanine + H2O + H+ => Ammonium + Xanthine  (cytosol)
   Genes: CLOINNGCF_902652195_14645
   Rhea 14665, 14666; KEGG R01676; MetaNetX MNXR100464

23. Xanthine phosphoribosyltransferase, EC 2.4.2.22, 2.4.2.8
   5-Phospho-alpha-D-ribose 1-diphosphate + Xanthine => Diphosphate + Xanthosine 5'-phosphate  (cytosol)
   Genes: CLOINNGCF_902652195_19875
   Rhea 10800, 10801; KEGG R02142; MetaNetX MNXR105243

24. Guanine phosphoribosyltransferase, EC 2.4.2.22, 2.4.2.7, 2.4.2.8
   Guanine + 5-Phospho-alpha-D-ribose 1-diphosphate => GMP + Diphosphate  (cytosol)
   Genes: CLOINNGCF_902652195_16390
   Rhea 25424, 25425; KEGG R01229; MetaNetX MNXR100409

25. Guanylate kinase (GMP:ATP), EC 2.7.4.8
   ATP + GMP <=> ADP + GDP  (cytosol)
   Genes: CLOINNGCF_902652195_08545 or CLOINNGCF_902652195_20375
   Rhea 20780, 20781; KEGG R00332; MetaNetX MNXR100144

26. Purine-nucleoside phosphorylase (Guanosine), EC 2.4.2.1, 2.4.2.15
   Guanosine + Phosphate <=> Guanine + Alpha-D-Ribose 1-phosphate  (cytosol)
   Genes: CLOINNGCF_902652195_03125 or CLOINNGCF_902652195_19345
   Rhea 13233, 13234; KEGG R02147; MetaNetX MNXR103345

27. Pyrimidine-nucleoside phosphorylase (uracil), EC 2.4.2.2, 2.4.2.3
   Phosphate + Uridine <=> Alpha-D-Ribose 1-phosphate + Uracil  (cytosol)
   Genes: CLOINNGCF_902652195_05860 or CLOINNGCF_902652195_12115
   Rhea 24388, 24389; KEGG R01876; MetaNetX MNXR103377

28. Uracil phosphoribosyltransferase, EC 2.4.2.9
   5-Phospho-alpha-D-ribose 1-diphosphate + Uracil => Diphosphate + UMP  (cytosol)
   Genes: CLOINNGCF_902652195_02855 or CLOINNGCF_902652195_11015
   Rhea 13017, 13018; KEGG R00966; MetaNetX MNXR105142

29. 5'-nucleotidase (UMP), EC 3.1.3.5
   H2O + UMP => Phosphate + Uridine  (cytosol)
   Genes: CLOINNGCF_902652195_02935
   Rhea 29359, 29360; KEGG R00963; MetaNetX MNXR102032

30. Uridine kinase  ATPUridine, EC 2.7.1.213, 2.7.1.48
   ATP + Uridine => ADP + H+ + UMP  (cytosol)
   Genes: CLOINNGCF_902652195_00065 or CLOINNGCF_902652195_07930
   Rhea 16825, 16826; KEGG R00964; MetaNetX MNXR105162

31. UMP kinase, EC 2.7.4.14, 2.7.4.22, 2.7.4.4
   ATP + UMP <=> ADP + UDP  (cytosol)
   Genes: CLOINNGCF_902652195_11675 or CLOINNGCF_902652195_12320
   Rhea 24400, 24401; KEGG R00158; MetaNetX MNXR105118

32. Uridine kinase (GTP:Uridine), EC 2.7.1.48
   GTP + Uridine => GDP + H+ + UMP  (cytosol)
   Genes: CLOINNGCF_902652195_00065 or CLOINNGCF_902652195_07930
   Rhea 27650, 27651; KEGG R00968; MetaNetX MNXR105163

33. Adenine phosphoribosyltransferase, EC 2.4.2.7, 2.4.2.8
   Adenine + 5-Phospho-alpha-D-ribose 1-diphosphate => AMP + Diphosphate  (cytosol)
   Genes: CLOINNGCF_902652195_17565
   Rhea 16609, 16610; KEGG R00190; MetaNetX MNXR95482

34. Cytidine deaminase, EC 3.5.4.5
   Cytidine + H2O + H+ => Ammonium + Uridine  (cytosol)
   Genes: CLOINNGCF_902652195_17960
   Rhea 16069, 16070; KEGG R01878; MetaNetX MNXR97039

35. ATP:cytidine 5'-phosphotransferase, EC 2.7.1.213, 2.7.1.48
   ATP + Cytidine => ADP + CMP + H+  (cytosol)
   Genes: CLOINNGCF_902652195_00065 or CLOINNGCF_902652195_07930
   Rhea 24674, 24675; KEGG R00513; MetaNetX MNXR97041

36. Cytidine kinase (GTP), EC 2.7.1.213, 2.7.1.48
   Cytidine + GTP => CMP + GDP + H+  (cytosol)
   Genes: CLOINNGCF_902652195_00065 or CLOINNGCF_902652195_07930
   Rhea 28162, 28163; KEGG R00517; MetaNetX MNXR97042

37. Cytidylate kinase (CMP), EC 2.7.4.14, 2.7.4.25
   ATP + CMP <=> ADP + CDP  (cytosol)
   Genes: CLOINNGCF_902652195_11675
   Rhea 11600, 11601; KEGG R00512; MetaNetX MNXR97047

38. Nucleoside-diphosphate kinase (ATP:CDP), EC 2.7.4.6
   ATP + CDP <=> ADP + CTP  (cytosol)
   Genes: CLOINNGCF_902652195_02420
   Rhea 25237, 25238; KEGG R00570; MetaNetX MNXR101936

39. Nucleoside triphosphate pyrophosphorylase (ctp), EC 3.6.1.65, 3.6.1.8, 3.6.1.9
   CTP + H2O => CMP + H+ + Diphosphate  (cytosol)
   Genes: CLOINNGCF_902652195_16865
   Rhea 27762, 27763; KEGG R00515; MetaNetX MNXR102053

40. Ribonucleoside triphosphate reductase  CTP, EC 1.17.4.2
   CTP + Reduced thioredoxin => DCTP + H2O + Oxidized thioredoxin  (cytosol)
   Genes: CLOINNGCF_902652195_01720 or CLOINNGCF_902652195_07440 or CLOINNGCF_902652195_12210
   KEGG R02022; MetaNetX MNXR104076

41. DCTP deaminase, EC 3.5.4.13
   DCTP + H2O + H+ => DUTP + Ammonium  (cytosol)
   Genes: CLOINNGCF_902652195_02955
   Rhea 22680, 22681; KEGG R02325; MetaNetX MNXR97201

42. DUTP diphosphatase, EC 3.6.1.-, 3.6.1.23, 3.6.1.9
   DUTP + H2O => DUMP + H+ + Diphosphate  (cytosol)
   Genes: CLOINNGCF_902652195_13185
   Rhea 10248, 10249; KEGG R02100; MetaNetX MNXR97822

43. 5'-nucleotidase (dUMP), EC 3.1.3.5, 3.1.3.89
   DUMP + H2O => Deoxyuridine + Phosphate  (cytosol)
   Genes: CLOINNGCF_902652195_02935
   Rhea 29355, 29356; KEGG R02102; MetaNetX MNXR102028

44. Deoxyuridine kinase (ATP:Deoxyuridine), EC 2.7.1.145, 2.7.1.21
   ATP + Deoxyuridine => ADP + DUMP + H+  (cytosol)
   Genes: CLOINNGCF_902652195_10530
   Rhea 28206, 28207; KEGG R02099; MetaNetX MNXR97817

45. Uridylate kinase (dUMP), EC 2.7.4.13, 2.7.4.4, 2.7.4.9
   ATP + DUMP <=> ADP + DUDP  (cytosol)
   Genes: CLOINNGCF_902652195_01655 or CLOINNGCF_902652195_09940 or CLOINNGCF_902652195_11675 or CLOINNGCF_902652195_12320
   Rhea 30655, 30656; KEGG R02098; MetaNetX MNXR105160

46. Nucleoside-diphosphate kinase (ATP:dUDP), EC 2.7.4.6
   ATP + DUDP <=> ADP + DUTP  (cytosol)
   Genes: CLOINNGCF_902652195_02420
   Rhea 28582, 28583; KEGG R02331; MetaNetX MNXR101938

47. Nucleoside-diphosphate kinase (ATP:dCDP), EC 2.7.4.6
   ATP + DCDP <=> ADP + DCTP  (cytosol)
   Genes: CLOINNGCF_902652195_02420
   Rhea 27678, 27679; KEGG R02326; MetaNetX MNXR101939

48. Nucleoside triphosphate pyrophosphorylase (dctp), EC 3.6.1.12, 3.6.1.65, 3.6.1.9
   DCTP + H2O => DCMP + H+ + Diphosphate  (cytosol)
   Genes: CLOINNGCF_902652195_10655 or CLOINNGCF_902652195_16865
   Rhea 22636, 22637; KEGG R01668; MetaNetX MNXR97203

49. Cytidylate kinase (dCMP), EC 2.7.4.13, 2.7.4.14, 2.7.4.25
   ATP + DCMP <=> ADP + DCDP  (cytosol)
   Genes: CLOINNGCF_902652195_11675
   Rhea 25094, 25095; KEGG R01665; MetaNetX MNXR97053

50. Pyruvate kinase(4), EC 2.7.1.40
   CDP + H+ + Phosphoenolpyruvate => CTP + Pyruvate  (cytosol)
   Genes: CLOINNGCF_902652195_08775
   KEGG R00572; MetaNetX MNXR103373

51. Ribonucleoside-diphosphate reductase (CDP), EC 1.17.4.1
   CDP + Reduced thioredoxin => DCDP + H2O + Oxidized thioredoxin  (cytosol)
   Genes: CLOINNGCF_902652195_00575 or CLOINNGCF_902652195_03475 or CLOINNGCF_902652195_05170 or CLOINNGCF_902652195_07550 or CLOINNGCF_902652195_12210 or CLOINNGCF_902652195_17425 or (CLOINNGCF_902652195_05160 and CLOINNGCF_902652195_05165)
   KEGG R02024; MetaNetX MNXR104064

52. Deoxycytidine deaminase, EC 3.5.4.5
   Deoxycytidine + H2O + H+ => Deoxyuridine + Ammonium  (cytosol)
   Genes: CLOINNGCF_902652195_02955 or CLOINNGCF_902652195_17960
   Rhea 13433, 13434; KEGG R02485; MetaNetX MNXR97207

53. Deoxyguanylate kinase (dGMP:ATP), EC 2.7.4.12, 2.7.4.13, 2.7.4.8
   ATP + DGMP <=> ADP + DGDP  (cytosol)
   Genes: CLOINNGCF_902652195_08545
   Rhea 12697, 12698; KEGG R02090; MetaNetX MNXR97320

54. Nucleoside-diphosphate kinase (ATP:dGDP), EC 2.7.4.6
   ATP + DGDP <=> ADP + DGTP  (cytosol)
   Genes: CLOINNGCF_902652195_02420
   Rhea 27690, 27691; KEGG R01857; MetaNetX MNXR96118

55. Nucleoside triphosphate tripolyhydrolase, EC 3.1.5.1
   DGTP + H2O => Deoxyguanosine + Inorganic triphosphate  (cytosol)
   Genes: CLOINNGCF_902652195_03460 or CLOINNGCF_902652195_18615
   Rhea 15193, 15194; KEGG R01856; MetaNetX MNXR102057

56. Diguanylate cyclase
   2 GTP => Cyclic diguanosine monophosphate + 2 Diphosphate  (cytosol)
   Genes: CLOINNGCF_902652195_00705 or CLOINNGCF_902652195_02820 or CLOINNGCF_902652195_06340 or CLOINNGCF_902652195_08310 or CLOINNGCF_902652195_08315 or CLOINNGCF_902652195_10115 or CLOINNGCF_902652195_11240 or CLOINNGCF_902652195_14170 or CLOINNGCF_902652195_14835 or CLOINNGCF_902652195_16210 or CLOINNGCF_902652195_18220 or CLOINNGCF_902652195_19460 or CLOINNGCF_902652195_19555
   MetaNetX MNXR97353

57. GTP amine hydrolysis (spontaneous)
   GTP + H2O + H+ => Ammonium + XTP  (cytosol)
   Genes: none (spontaneous)
   MetaNetX MNXR100459

58. Nucleoside triphosphate pyrophosphorylase (xtp), EC 3.6.1.-, 3.6.1.66
   H2O + XTP => H+ + Diphosphate + Xanthosine 5'-phosphate  (cytosol)
   Genes: CLOINNGCF_902652195_08940
   Rhea 28610, 28611; KEGG R02720; MetaNetX MNXR102051

59. Guanylate cyclase, EC 4.6.1.1, 4.6.1.2
   GTP => 3',5'-Cyclic GMP + Diphosphate  (cytosol)
   Genes: CLOINNGCF_902652195_08030 or CLOINNGCF_902652195_11240 or CLOINNGCF_902652195_15475 or CLOINNGCF_902652195_19220 or CLOINNGCF_902652195_19460 or CLOINNGCF_902652195_20510
   Rhea 13665, 13666; KEGG R00434; MetaNetX MNXR100463

60. 3',5'-cyclic-nucleotide phosphodiesterase, EC 3.1.4.17, 3.1.4.35
   3',5'-Cyclic GMP + H2O => GMP + H+  (cytosol)
   Genes: CLOINNGCF_902652195_16210 or CLOINNGCF_902652195_16215 or CLOINNGCF_902652195_16855 or CLOINNGCF_902652195_19460
   Rhea 16957, 16958; KEGG R01234; MetaNetX MNXR100078

61. Linear diguanylate phosphodiesterase
   5-Phosphoguanylyl(3->5)guanosine + H2O => 2 GMP + H+  (cytosol)
   Genes: CLOINNGCF_902652195_16215
   MetaNetX MNXR101036

62. Nucleoside-diphosphate kinase (ATP:GDP), EC 2.7.4.6
   ATP + GDP <=> ADP + GTP  (cytosol)
   Genes: CLOINNGCF_902652195_02420
   Rhea 27686, 27687; KEGG R00330; MetaNetX MNXR96119

63. Nucleoside-diphosphate kinase (ATP:UDP), EC 2.7.4.6
   ATP + UDP <=> ADP + UTP  (cytosol)
   Genes: CLOINNGCF_902652195_02420
   Rhea 25098, 25099; KEGG R00156; MetaNetX MNXR101935

64. Nucleoside triphosphate pyrophosphorylase (utp), EC 3.6.1.8, 3.6.1.9
   H2O + UTP => H+ + Diphosphate + UMP  (cytosol)
   Genes: CLOINNGCF_902652195_21520
   Rhea 29395, 29396; KEGG R00662; MetaNetX MNXR102055

65. Ribonucleoside triphosphate reductase  UTP, EC 1.17.4.2
   Reduced thioredoxin + UTP => DUTP + H2O + Oxidized thioredoxin  (cytosol)
   Genes: CLOINNGCF_902652195_01720 or CLOINNGCF_902652195_07440 or CLOINNGCF_902652195_12210
   KEGG R02023; MetaNetX MNXR104079

66. Nicotinate-nucleotide adenylyltransferase, EC 2.7.7.1, 2.7.7.18
   ATP + H+ + Nicotinate D-ribonucleotide <=> Deamino-NAD+ + Diphosphate  (cytosol)
   Genes: CLOINNGCF_902652195_12635
   Rhea 22860, 22861; KEGG R03005; MetaNetX MNXR101978

67. 5'-nucleotidase (AMP), EC 3.1.3.5
   AMP + H2O => Adenosine + Phosphate  (cytosol)
   Genes: CLOINNGCF_902652195_11855
   Rhea 29375, 29376; KEGG R00183; MetaNetX MNXR102037

68. Adenosine kinase, EC 2.7.1.20, 2.7.1.74
   Adenosine + ATP => ADP + AMP + H+  (cytosol)
   Genes: CLOINNGCF_902652195_00900
   Rhea 20824, 20825; KEGG R00185; MetaNetX MNXR95456

69. Nucleoside-triphosphatase (GTP), EC 3.6.1.15, 3.6.1.5, 3.6.5.1, 3.6.5.2, 3.6.5.3, 3.6.5.4, 3.6.5.5, 3.6.5.6
   GTP + H2O => GDP + H+ + Phosphate  (cytosol)
   Genes: CLOINNGCF_902652195_01045 or CLOINNGCF_902652195_01475 or CLOINNGCF_902652195_05530 or CLOINNGCF_902652195_14515 or CLOINNGCF_902652195_17645 or (CLOINNGCF_902652195_01040 and CLOINNGCF_902652195_01045 and CLOINNGCF_902652195_15235)
   Rhea 19669, 19670; KEGG R00335; MetaNetX MNXR102043

70. Nucleoside triphosphate tripolyhydrolase
   GTP + H2O => Guanosine + Inorganic triphosphate  (cytosol)
   Genes: CLOINNGCF_902652195_18615
   Rhea 30559, 30560; MetaNetX MNXR102058

71. Pyruvate kinase(2), EC 2.7.1.40
   H+ + Phosphoenolpyruvate + UDP => Pyruvate + UTP  (cytosol)
   Genes: CLOINNGCF_902652195_08775
   KEGG R00659; MetaNetX MNXR103372

72. Pyruvate kinase(3), EC 2.7.1.40
   GDP + H+ + Phosphoenolpyruvate => GTP + Pyruvate  (cytosol)
   Genes: CLOINNGCF_902652195_08775
   Rhea 30295, 30296; KEGG R00430; MetaNetX MNXR100460

73. Ribonucleoside-diphosphate reductase (ADP), EC 1.17.4.1
   ADP + Reduced thioredoxin => DADP + H2O + Oxidized thioredoxin  (cytosol)
   Genes: CLOINNGCF_902652195_00575 or CLOINNGCF_902652195_03475 or CLOINNGCF_902652195_05170 or CLOINNGCF_902652195_07550 or CLOINNGCF_902652195_12210 or CLOINNGCF_902652195_17425 or (CLOINNGCF_902652195_05160 and CLOINNGCF_902652195_05165)
   KEGG R02017; MetaNetX MNXR104060

74. Deoxyadenylate kinase, EC 2.7.4.11, 2.7.4.13, 2.7.4.3
   ATP + DAMP <=> ADP + DADP  (cytosol)
   Genes: CLOINNGCF_902652195_00900
   Rhea 23100, 23101; KEGG R01547; MetaNetX MNXR96117

75. Nucleoside-diphosphate kinase (ATP:dADP), EC 2.7.4.6
   ATP + DADP <=> ADP + DATP  (cytosol)
   Genes: CLOINNGCF_902652195_02420
   Rhea 27674, 27675; KEGG R01137; MetaNetX MNXR101940

76. DATP amine hydrolysis (spontaneous)
   DATP + H2O + H+ => DITP(4-) + Ammonium  (cytosol)
   Genes: none (spontaneous)
   MetaNetX MNXR97174

77. Nucleoside triphosphate pyrophosphorylase (ditp), EC 3.6.1.-, 3.6.1.66
   DITP(4-) + H2O => DIMP C10H12N4O7P + H+ + Diphosphate  (cytosol)
   Genes: CLOINNGCF_902652195_08940
   Rhea 28342, 28343; KEGG R03531; MetaNetX MNXR102050

78. 5'-nucleotidase (dIMP)
   DIMP C10H12N4O7P + H2O => Deoxyinosine + Phosphate  (cytosol)
   Rhea 29383, 29384; MetaNetX MNXR102031

79. Nucleoside triphosphate pyrophosphorylase (datp), EC 3.6.1.19, 3.6.1.9
   DATP + H2O => DAMP + H+ + Diphosphate  (cytosol)
   Genes: CLOINNGCF_902652195_10655
   Rhea 28334, 28335; MetaNetX MNXR97173

80. Ribonucleoside-diphosphate reductase (GDP), EC 1.17.4.1
   GDP + Reduced thioredoxin => DGDP + H2O + Oxidized thioredoxin  (cytosol)
   Genes: CLOINNGCF_902652195_00575 or CLOINNGCF_902652195_03475 or CLOINNGCF_902652195_05170 or CLOINNGCF_902652195_07550 or CLOINNGCF_902652195_12210 or CLOINNGCF_902652195_17425 or (CLOINNGCF_902652195_05160 and CLOINNGCF_902652195_05165)
   KEGG R02019; MetaNetX MNXR104062

81. Ribonucleoside-diphosphate reductase (UDP), EC 1.17.4.1
   Reduced thioredoxin + UDP => DUDP + H2O + Oxidized thioredoxin  (cytosol)
   Genes: CLOINNGCF_902652195_00575 or CLOINNGCF_902652195_03475 or CLOINNGCF_902652195_05170 or CLOINNGCF_902652195_07550 or CLOINNGCF_902652195_12210 or CLOINNGCF_902652195_17425 or (CLOINNGCF_902652195_05160 and CLOINNGCF_902652195_05165)
   KEGG R02018; MetaNetX MNXR104066

82. Ribonucleoside triphosphate reductase  ATP, EC 1.17.4.2
   ATP + Reduced thioredoxin => DATP + H2O + Oxidized thioredoxin  (cytosol)
   Genes: CLOINNGCF_902652195_01720 or CLOINNGCF_902652195_07440 or CLOINNGCF_902652195_12210
   KEGG R02014; MetaNetX MNXR104070

83. Ribonucleoside triphosphate reductase  GTP, EC 1.17.4.2
   GTP + Reduced thioredoxin => DGTP + H2O + Oxidized thioredoxin  (cytosol)
   Genes: CLOINNGCF_902652195_01720 or CLOINNGCF_902652195_07440 or CLOINNGCF_902652195_12210
   KEGG R02020; MetaNetX MNXR104073

84. Xanthosine hydrolase, EC 3.2.2.1
   H2O + Xanthosine => D-Ribose + Xanthine  (cytosol)
   Genes: CLOINNGCF_902652195_14040
   Rhea 27994, 27995; KEGG R02143; MetaNetX MNXR105245

85. DTMP kinase, EC 2.7.4.12, 2.7.4.13, 2.7.4.9
   ATP + DTMP <=> ADP + DTDP  (cytosol)
   Genes: CLOINNGCF_902652195_01655
   Rhea 13517, 13518; KEGG R02094; MetaNetX MNXR97804

86. Nucleoside-diphosphate kinase (ATP:dTDP), EC 2.7.4.6
   ATP + DTDP <=> ADP + DTTP  (cytosol)
   Genes: CLOINNGCF_902652195_02420
   Rhea 27682, 27683; KEGG R02093; MetaNetX MNXR101937

87. Nucleoside triphosphate pyrophosphorylase (dttp), EC 3.6.1.19, 3.6.1.9
   DTTP + H2O => DTMP + H+ + Diphosphate  (cytosol)
   Genes: CLOINNGCF_902652195_10655 or CLOINNGCF_902652195_21520
   Rhea 28534, 28535; KEGG R11323; MetaNetX MNXR97809

88. 5'-nucleotidase (dTMP), EC 3.1.3.35, 3.1.3.5, 3.1.3.89
   DTMP + H2O => Phosphate + Thymidine  (cytosol)
   Genes: CLOINNGCF_902652195_02935
   Rhea 11080, 11081; KEGG R01569; MetaNetX MNXR102035

89. Thymidine kinase (ATP:thymidine), EC 2.7.1.145, 2.7.1.21
   ATP + Thymidine => ADP + DTMP + H+  (cytosol)
   Genes: CLOINNGCF_902652195_10530
   Rhea 19129, 19130; KEGG R01567; MetaNetX MNXR104885

Subsystem: Nucleotide Salvage Pathway